One subsystem of AGORA2 Campylobacter coli Z163, a genome-scale metabolic model of Campylobacter coli Z163, version 2.01: 48 reactions and 29 genes.

1. Adenylate Kinase, EC 2.7.4.3
   AMP + ATP <-> 2 ADP  (cytosol)
   Genes: 887314.3.696_17.peg

2. adenylate kinase (Inorganic triphosphate), EC 2.7.4.3
   AMP + triphosphate(5-) <-> ADP + Diphosphate  (cytosol)
   Genes: CCO100_RS05335 or WP_002781658.1

3. Adentylate Kinase (GTP), EC 2.7.4.10, 2.7.4.4
   AMP + GTP <-> ADP + GDP  (cytosol)
   Genes: 887314.3.696_17.peg

4. Adenosine Kinase, EC 2.7.1.20, 2.7.1.74
   Adenosine + ATP -> ADP + AMP + proton  (cytosol)
   Genes: WP_002785832.1 or CCO100_RS05780

5. Adenylosuccinate Synthase, EC 6.3.4.4
   L-aspartate + GTP + IMP -> N6-(1,2-Dicarboxyethyl)-AMP + GDP + 2 proton + hydrogenphosphate  (cytosol)
   Genes: 887314.3.632.peg

6. 3, 5-Bisphosphate Nucleotidase, EC 3.1.3.7, 3.1.3.97
   Water + adenosine 3,5-bismonophosphate(4-) -> AMP + hydrogenphosphate  (cytosol)
   Genes: CCO100_RS06875

7. Cytidylate Kinase (CMP), EC 2.7.4.14, 2.7.4.25
   ATP + CMP <-> ADP + CDP  (cytosol)

8. adenylate kinase (CTP)
   AMP + CTP <-> ADP + CDP  (cytosol)
   Genes: 887314.3.696_17.peg

9. Nucleoside-Diphosphate Kinase (ATP:CDP), EC 2.7.4.6
   ATP + CDP <-> ADP + CTP  (cytosol)
   Genes: CCO100_RS03405 or ndk

10. dCTP deaminase, EC 3.5.4.13
   CTP + Water + proton -> Ammonium + UTP  (cytosol)
   Genes: CCO100_RS03995 or WP_002782005.1

11. CTP Synthase (NH3), EC 6.3.4.2
   ATP + Ammonium + UTP -> ADP + CTP + 2 proton + hydrogenphosphate  (cytosol)
   Genes: CCO100_RS07250 or (CCO100_RS05230 or WP_002785933.1)

12. Nucleoside-Diphosphate Kinase (ATP:UDP), EC 2.7.4.6
   ATP + UDP <-> ADP + UTP  (cytosol)
   Genes: 887314.3.1084_16.peg

13. Uridine triphosphate:AMP phosphotransferase, EC 2.7.4.10
   AMP + UTP <-> ADP + UDP  (cytosol)
   Genes: 887314.3.696_17.peg

14. Ribonucleoside-Diphosphate Reductase (CDP), EC 1.17.4.1
   CDP + Reduced thioredoxin -> dCDP + Water + Oxidized thioredoxin  (cytosol)
   Genes: CCO100_RS07760 or CCO100_RS07235

15. adenylate kinase (dCTP)
   AMP + dCTP <-> ADP + dCDP  (cytosol)
   Genes: 887314.3.696_17.peg

16. Nucleoside-Diphosphate Kinase (ATP:dCDP), EC 2.7.4.6
   ATP + dCDP <-> ADP + dCTP  (cytosol)
   Genes: CCO100_RS03405 or ndk

17. dCTP deaminase, EC 3.5.4.13
   dCTP + Water + proton -> dUTP + Ammonium  (cytosol)
   Genes: WP_002782005.1 or CCO100_RS03995

18. adenylate kinase (dUTP)
   AMP + dUTP <-> ADP + dUDP  (cytosol)
   Genes: 887314.3.696_17.peg

19. Nucleoside-Diphosphate Kinase (ATP:dUDP), EC 2.7.4.6
   ATP + dUDP <-> ADP + dUTP  (cytosol)
   Genes: CCO100_RS03405 or ndk

20. ATP:dUMP Phosphotransferase, EC 3.2.1.18
   ATP + dUMP <-> ADP + dUDP  (cytosol)
   Genes: (CCO100_RS02815 or WP_002780595.1) or tmk

21. Deoxyguanylate Kinase (dGMP:ATP), EC 2.7.4.12, 2.7.4.13, 2.7.4.8
   ATP + dGMP <-> ADP + dGDP  (cytosol)
   Genes: (WP_002780595.1 or CCO100_RS02815) or (CCO100_RS02815 or WP_002780595.1)

22. adenylate kinase (dGTP)
   AMP + dGTP <-> ADP + dGDP  (cytosol)
   Genes: 887314.3.696_17.peg

23. Nucleoside-Diphosphate Kinase (ATP:dGDP), EC 2.7.4.6
   ATP + dGDP <-> ADP + dGTP  (cytosol)
   Genes: CCO100_RS03405 or ndk

24. Deoxyuridine Kinase (ATP:Deoxyuridine), EC 2.7.1.145, 2.7.1.21
   ATP + Deoxyuridine -> ADP + dUMP + proton  (cytosol)
   Genes: WP_002781598.1

25. Thymidylate Synthase, EC 2.1.1.45
   dUMP + 5,10-Methylenetetrahydrofolate -> 7,8-Dihydrofolate + dTMP  (cytosol)

26. DTMP Kinase, EC 2.7.4.12, 2.7.4.13, 2.7.4.9
   ATP + dTMP -> ADP + dTDP  (cytosol)
   Genes: CCO100_RS02680 or tmk

27. adenylate kinase (dTTP)
   AMP + dTTP <-> ADP + dTDP  (cytosol)
   Genes: 887314.3.696_17.peg

28. Nucleoside-Diphosphate Kinase (ATP:dTDP), EC 2.7.4.6
   ATP + dTDP <-> ADP + dTTP  (cytosol)
   Genes: CCO100_RS03405 or ndk

29. IMP Dehydrogenase, EC 1.1.1.205
   Water + IMP + Nicotinamide adenine dinucleotide -> proton + Nicotinamide adenine dinucleotide - reduced + Xanthosine 5-phosphate  (cytosol)
   Genes: 887314.3.1012_19.peg

30. GMP Synthase, EC 6.3.5.2
   ATP + L-glutamine + Water + Xanthosine 5-phosphate -> AMP + L-glutamate + GMP + 2 proton + Diphosphate  (cytosol)
   Genes: 887314.3.1275_17.peg

31. Guanylate Kinase (GMP:ATP), EC 2.7.4.8
   ATP + GMP <-> ADP + GDP  (cytosol)
   Genes: (WP_002780595.1 or CCO100_RS02815) or (WP_002780595.1 or CCO100_RS02815)

32. guanylate kinase (GMPdATP), EC 2.7.4.8
   dATP + GMP <-> dADP + GDP  (cytosol)
   Genes: WP_002780595.1 or CCO100_RS02815

33. adenylate kinase (dATP)
   AMP + dATP <-> ADP + dADP  (cytosol)
   Genes: 887314.3.696_17.peg

34. Nucleoside-Diphosphate Kinase (ATP:dADP), EC 2.7.4.6
   ATP + dADP <-> ADP + dATP  (cytosol)
   Genes: CCO100_RS03405 or ndk

35. ATP:AMP Phosphotransferase Ec:2.7.4.11
   ATP + dAMP(2-) <-> ADP + dADP  (cytosol)
   Genes: WP_002781658.1 or CCO100_RS05335

36. Nucleoside-Diphosphate Kinase (ATP:GDP), EC 2.7.4.6
   ATP + GDP <-> ADP + GTP  (cytosol)
   Genes: CCO100_RS03405 or ndk

37. Nucleoside-Diphosphate Kinase (ATP:DIDP), EC 2.7.4.6
   ATP + dIDP <-> ADP + dITP(4-)  (cytosol)
   Genes: ndk

38. Nucleoside-Diphosphate Kinase (ATP:IDP), EC 2.7.4.6
   ATP + IDP(3-) <-> ADP + ITP(3-)  (cytosol)
   Genes: CCO100_RS03405 or ndk

39. ATP:nucleoside-phosphate phosphotransferase
   ATP + Nucleoside phosphate <-> ADP + Nucleoside diphosphate  (cytosol)
   Genes: CCO100_RS02815 or WP_002780595.1

40. guanosine-3,5-bis(diphosphate) 3-diphosphatase, EC 3.1.7.2
   Water + Guanosine 3,5-bis(diphosphate) -> GDP + Diphosphate  (cytosol)
   Genes: CCO100_RS04195

41. Ribonucleoside-Diphosphate Reductase (ADP), EC 1.17.4.1
   ADP + Reduced thioredoxin -> dADP + Water + Oxidized thioredoxin  (cytosol)
   Genes: CCO100_RS07760 or CCO100_RS07235

42. Ribonucleoside-Diphosphate Reductase (GDP), EC 1.17.4.1
   GDP + Reduced thioredoxin -> dGDP + Water + Oxidized thioredoxin  (cytosol)
   Genes: CCO100_RS07760 or CCO100_RS07235

43. Ribonucleoside-Diphosphate Reductase (UDP), EC 1.17.4.1
   Reduced thioredoxin + UDP -> dUDP + Water + Oxidized thioredoxin  (cytosol)
   Genes: CCO100_RS07760 or CCO100_RS07235

44. Sulfate Adenylyltransferase, EC 2.7.7.4
   ATP + proton + sulfate -> 5-adenylyl sulfate(2-) + Diphosphate  (cytosol)
   Genes: 887314.3.1043_11.peg or 887314.3.1044_4.peg

45. Adenylyl-Sulfate Kinase, EC 2.7.1.25
   5-adenylyl sulfate(2-) + ATP -> ADP + proton + Phosphoadenosine phosphosulfate  (cytosol)
   Genes: 887314.3.734.peg

46. Thymidine Kinase (ATP:Thymidine), EC 2.7.1.145, 2.7.1.21
   ATP + Thymidine -> ADP + dTMP + proton  (cytosol)
   Genes: WP_002781598.1

47. UMP Kinase, EC 2.7.4.14, 2.7.4.22, 2.7.4.4
   ATP + UMP <-> ADP + UDP  (cytosol)
   Genes: (CCO100_RS05335 or WP_002781658.1) or (WP_002780595.1 or CCO100_RS02815)

48. Guanosine Aminohydrolase, EC 3.5.4.15
   Guanosine + Water + proton <-> Ammonium + xanthosine  (cytosol)
   Genes: CCO100_RS01430

Genes: 887314.3.696_17.peg, CCO100_RS05335, WP_002781658.1, WP_002785832.1, CCO100_RS05780, 887314.3.734.peg, 887314.3.632.peg, CCO100_RS06875, CCO100_RS07250, CCO100_RS05230, WP_002785933.1, WP_002782005.1, CCO100_RS03995, WP_002780595.1, CCO100_RS02815, CCO100_RS02680, tmk, WP_002781598.1, 887314.3.1275_17.peg, 887314.3.1012_19.peg, CCO100_RS03405, ndk, 887314.3.1084_16.peg, CCO100_RS04195, CCO100_RS07760, CCO100_RS07235, 887314.3.1043_11.peg, 887314.3.1044_4.peg, CCO100_RS01430

Subsystem: Nucleotide interconversion